A KEGG organism pathway
Organism: Burkholderia sp. PAMC 28687 (Prokaryotes > Bacteria > Betaproteobacteria > Burkholderia) (part 3 of 9)
Genes are placed on KEGG's reference pathway by orthology. The organism may not use every step.

## Reaction sequence 25
6. dTDP <=> dTTP. ATP + dTDP <=> ADP + dTTP (R02093, EC 2.7.4.6). Catalysed by nucleoside-diphosphate kinase: AX768_08130.

## Reaction sequence 26 (genes listed for only part of it)
1. AMP <=> IMP. Reaction R00181. No gene is listed for this step.
2. IMP <=> Inosine. IMP + H2O <=> Inosine + Orthophosphate (R01126, EC 3.1.3.5). Catalysed by 5'-nucleotidase: AX768_00945; 5'/3'-nucleotidase: AX768_08165, AX768_08680.
3. From the substrate of step 1: AMP <=> Adenosine. AMP + H2O <=> Adenosine + Orthophosphate (R00183, EC 3.1.3.5). Catalysed by 5'-nucleotidase: AX768_00945; 5'/3'-nucleotidase: AX768_08165, AX768_08680.
4. Adenosine <=> Inosine. Adenosine + H2O <=> Inosine + Ammonia (R01560, EC 3.5.4.4). Catalysed by purine-nucleoside/S-methyl-5'-thioadenosine phosphorylase / adenosine deaminase: AX768_08015.
5. Inosine <=> Hypoxanthine. Inosine + Orthophosphate <=> Hypoxanthine + alpha-D-Ribose 1-phosphate (R01863, EC 2.4.2.1). Catalysed by purine-nucleoside/S-methyl-5'-thioadenosine phosphorylase / adenosine deaminase: AX768_08015; purine/pyrimidine-nucleoside phosphorylase: AX768_17185.
6. Hypoxanthine <=> Xanthine. Hypoxanthine + NAD+ + H2O <=> Xanthine + NADH + H+ (R01768, EC 1.17.1.4). Catalysed by xanthine dehydrogenase YagR molybdenum-binding subunit: AX768_17475, AX768_28065; xanthine dehydrogenase YagS FAD-binding subunit: AX768_17470, AX768_28060; xanthine dehydrogenase small subunit: AX768_03930, AX768_19905; xanthine dehydrogenase large subunit: AX768_03925, AX768_19910; xanthine dehydrogenase YagT iron-sulfur-binding subunit: AX768_28055.
7. Xanthine <=> Urate. Reaction R02103 (AX768_17475, AX768_28065, AX768_17470, AX768_28060, AX768_03930, AX768_19905, AX768_03925, AX768_19910, AX768_28055), as in step 1 of reaction sequence 22.

## Reaction sequence 27
1. IMP <=> Xanthosine 5'-phosphate. IMP + NAD+ + H2O <=> Xanthosine 5'-phosphate + NADH + H+ (R01130, EC 1.1.1.205). Catalysed by IMP dehydrogenase: AX768_05865.
2. Xanthosine 5'-phosphate <=> GMP. ATP + Xanthosine 5'-phosphate + Ammonia <=> AMP + Diphosphate + GMP (R01230, EC 6.3.5.2). Catalysed by GMP synthase (glutamine-hydrolysing): guaA (AX768_05875). Alternatively: ATP + Xanthosine 5'-phosphate + L-Glutamine + H2O <=> AMP + Diphosphate + GMP + L-Glutamate (R01231, EC 6.3.5.2). Catalysed by GMP synthase (glutamine-hydrolysing): guaA.
3. GMP <=> GDP. ATP + GMP <=> ADP + GDP (R00332, EC 2.7.4.8). Catalysed by guanylate kinase: AX768_03775.
4. GDP <=> GTP. ATP + GDP <=> ADP + GTP (R00330, EC 2.7.4.6). Catalysed by nucleoside-diphosphate kinase: AX768_08130.

## Reaction sequence 28
1. UMP <=> UDP. ATP + UMP <=> ADP + UDP (R00158, EC 2.7.4.22). Catalysed by uridylate kinase: AX768_05760.
2. UDP <=> UTP. ATP + UDP <=> ADP + UTP (R00156, EC 2.7.4.6). Catalysed by nucleoside-diphosphate kinase: AX768_08130.
3. UTP <=> CTP. ATP + UTP + Ammonia <=> ADP + Orthophosphate + CTP (R00571, EC 6.3.4.2). Catalysed by CTP synthase: pyrG (AX768_05235). Alternatively: ATP + UTP + L-Glutamine + H2O <=> ADP + Orthophosphate + CTP + L-Glutamate (R00573, EC 6.3.4.2). Catalysed by CTP synthase: pyrG.
4. CTP <=> CDP. ATP + CDP <=> ADP + CTP (R00570, EC 2.7.4.6). Catalysed by nucleoside-diphosphate kinase: AX768_08130.

## Reaction sequence 29
1. L-Tyrosine <=> 3-(4-Hydroxyphenyl)pyruvate. L-Tyrosine + 2-Oxoglutarate <=> 3-(4-Hydroxyphenyl)pyruvate + L-Glutamate (R00734, EC 2.6.1.57, 2.6.1.9). Catalysed by histidinol-phosphate aminotransferase: AX768_00705, AX768_07440, AX768_11245, AX768_13860; aromatic-amino-acid transaminase: AX768_09800.
2. 3-(4-Hydroxyphenyl)pyruvate <=> Homogentisate. 3-(4-Hydroxyphenyl)pyruvate + Oxygen <=> Homogentisate + CO2 (R02521, EC 1.13.11.27). Catalysed by 4-hydroxyphenylpyruvate dioxygenase: AX768_07400, AX768_14445.
3. Homogentisate <=> 4-Maleylacetoacetate. Homogentisate + Oxygen <=> 4-Maleylacetoacetate (R02519, EC 1.13.11.5). Catalysed by homogentisate 1,2-dioxygenase: AX768_02780.
4. 4-Maleylacetoacetate <=> 4-Fumarylacetoacetate (R03181, EC 5.2.1.2). Catalysed by maleylacetoacetate isomerase: AX768_00675.
5. 4-Fumarylacetoacetate <=> Acetoacetate + Fumarate. Acetoacetate + Fumarate <=> 4-Fumarylacetoacetate + H2O (R01364, EC 3.7.1.2). Catalysed by fumarylacetoacetate (FAA) hydrolase: AX768_00280.

## Reaction sequence 30
1. L-Aspartate <=> Iminoaspartate. L-Aspartate + Oxygen <=> Iminoaspartate + Hydrogen peroxide (R00481, EC 1.4.3.16). Catalysed by L-aspartate oxidase: AX768_03050.
2. Iminoaspartate <=> Quinolinate. Quinolinate + 2 H2O + Orthophosphate <=> Iminoaspartate + Glycerone phosphate (R04292, EC 2.5.1.72). Catalysed by quinolinate synthase: AX768_02990.
3. Quinolinate <=> Nicotinate D-ribonucleotide. Nicotinate D-ribonucleotide + Diphosphate + CO2 <=> Quinolinate + 5-Phospho-alpha-D-ribose 1-diphosphate (R03348, EC 2.4.2.19). Catalysed by nicotinate-nucleotide pyrophosphorylase (carboxylating): AX768_02995, AX768_26355.
4. Nicotinate D-ribonucleotide <=> Deamino-NAD+. ATP + Nicotinate D-ribonucleotide <=> Diphosphate + Deamino-NAD+ (R03005, EC 2.7.7.18). Catalysed by nicotinate-nucleotide adenylyltransferase: AX768_04765.
5. Deamino-NAD+ <=> NAD+. ATP + Deamino-NAD+ + L-Glutamine + H2O <=> AMP + Diphosphate + NAD+ + L-Glutamate (R00257, EC 6.3.5.1). Catalysed by NAD+ synthase (glutamine-hydrolysing): nadE (AX768_11400).

## Reaction sequence 31
1. L-Valine <=> 3-Methyl-2-oxobutanoic acid. Reaction R01214 (AX768_02410), as in step 5 of reaction sequence 7.
2. 3-Methyl-2-oxobutanoic acid <=> 2-Dehydropantoate. 5,10-Methylenetetrahydrofolate + 3-Methyl-2-oxobutanoic acid + H2O <=> Tetrahydrofolate + 2-Dehydropantoate (R01226, EC 2.1.2.11). Catalysed by 3-methyl-2-oxobutanoate hydroxymethyltransferase: panB (AX768_01555).
3. 2-Dehydropantoate <=> (R)-Pantoate. (R)-Pantoate + NADP+ <=> 2-Dehydropantoate + NADPH + H+ (R02472, EC 1.1.1.169). Catalysed by 2-dehydropantoate 2-reductase: AX768_15395, AX768_16615, AX768_22565, AX768_26540, AX768_28385.
4. New starting compound: L-Aspartate <=> beta-Alanine. L-Aspartate <=> beta-Alanine + CO2 (R00489, EC 4.1.1.11). Catalysed by aspartate 1-decarboxylase: AX768_03365.
5. (R)-Pantoate + beta-Alanine <=> Pantothenate. ATP + (R)-Pantoate + beta-Alanine <=> AMP + Diphosphate + Pantothenate (R02473, EC 6.3.2.1). Catalysed by pantoate--beta-alanine ligase: AX768_03370.

## Reaction sequence 32
1. Pantothenate <=> D-4'-Phosphopantothenate. ATP + Pantothenate <=> ADP + D-4'-Phosphopantothenate (R03018, EC 2.7.1.33). Catalysed by type III pantothenate kinase: AX768_00340.
2. D-4'-Phosphopantothenate <=> (R)-4'-Phosphopantothenoyl-L-cysteine. CTP + D-4'-Phosphopantothenate + L-Cysteine <=> CMP + Diphosphate + (R)-4'-Phosphopantothenoyl-L-cysteine (R04231, EC 6.3.2.5). Catalysed by phosphopantothenoylcysteine decarboxylase / phosphopantothenate---cysteine ligase: AX768_02955.
3. (R)-4'-Phosphopantothenoyl-L-cysteine <=> Pantetheine 4'-phosphate. (R)-4'-Phosphopantothenoyl-L-cysteine <=> Pantetheine 4'-phosphate + CO2 (R03269, EC 4.1.1.36). Catalysed by phosphopantothenoylcysteine decarboxylase / phosphopantothenate---cysteine ligase: AX768_02955.
4. Pantetheine 4'-phosphate <=> Dephospho-CoA. ATP + Pantetheine 4'-phosphate <=> Diphosphate + Dephospho-CoA (R03035, EC 2.7.7.3). Catalysed by pantetheine-phosphate adenylyltransferase: AX768_00695.
5. Dephospho-CoA <=> CoA. ATP + Dephospho-CoA <=> ADP + CoA (R00130, EC 2.7.1.24). Catalysed by dephospho-CoA kinase: AX768_13120.

## Reaction sequence 33
1. D-Galactonate <=> 2-Dehydro-3-deoxy-D-galactonate. D-Galactonate <=> 2-Dehydro-3-deoxy-D-galactonate + H2O (R03033, EC 4.2.1.6). Catalysed by galactonate dehydratase: AX768_01990, AX768_07690, AX768_25825.
2. 2-Dehydro-3-deoxy-D-galactonate <=> 2-Dehydro-3-deoxy-6-phospho-D-galactonate. ATP + 2-Dehydro-3-deoxy-D-galactonate <=> ADP + 2-Dehydro-3-deoxy-6-phospho-D-galactonate (R03387, EC 2.7.1.58). Catalysed by 2-dehydro-3-deoxygalactonokinase: AX768_12815.
3. 2-Dehydro-3-deoxy-6-phospho-D-galactonate <=> D-Glyceraldehyde 3-phosphate. 2-Dehydro-3-deoxy-6-phospho-D-galactonate <=> Pyruvate + D-Glyceraldehyde 3-phosphate (R01064, EC 4.1.2.21). Catalysed by 2-dehydro-3-deoxyphosphogalactonate aldolase: AX768_12810.
4. D-Glyceraldehyde 3-phosphate <=> 3-Phospho-D-glyceroyl phosphate. Reaction R01061 (gapA), as in step 2 of reaction sequence 20.
5. 3-Phospho-D-glyceroyl phosphate <=> 3-Phospho-D-glycerate. Reaction R01512 (AX768_02430), as in step 3 of reaction sequence 20.

## Reaction sequence 34
1. L-Arginine <=> N2-Succinyl-L-arginine. Succinyl-CoA + L-Arginine <=> CoA + N2-Succinyl-L-arginine (R00832, EC 2.3.1.109). Catalysed by arginine N-succinyltransferase: AX768_09500, AX768_09505.
2. N2-Succinyl-L-arginine <=> N2-Succinyl-L-ornithine. N2-Succinyl-L-arginine + 2 H2O <=> N2-Succinyl-L-ornithine + CO2 + 2 Ammonia (R04189, EC 3.5.3.23). Catalysed by succinylarginine dihydrolase: AX768_09490.
3. N2-Succinyl-L-ornithine <=> N-Succinyl-L-glutamate 5-semialdehyde. N2-Succinyl-L-ornithine + 2-Oxoglutarate <=> N-Succinyl-L-glutamate 5-semialdehyde + L-Glutamate (R04217, EC 2.6.1.81). Catalysed by succinylornithine aminotransferase: AX768_09510.
4. N-Succinyl-L-glutamate 5-semialdehyde <=> N-Succinyl-L-glutamate. N-Succinyl-L-glutamate 5-semialdehyde + NAD+ + H2O <=> N-Succinyl-L-glutamate + NADH + H+ (R05049, EC 1.2.1.71). Catalysed by succinylglutamic semialdehyde dehydrogenase: astD (AX768_09495).
5. N-Succinyl-L-glutamate <=> L-Glutamate. N-Succinyl-L-glutamate + H2O <=> L-Glutamate + Succinate (R00411, EC 3.5.1.96). Catalysed by succinylglutamate desuccinylase: AX768_09485.

## Reaction sequence 35
1. GTP <=> (8S)-3',8-Cyclo-7,8-dihydroguanosine 5'-triphosphate. GTP + S-Adenosyl-L-methionine + Reduced acceptor <=> (8S)-3',8-Cyclo-7,8-dihydroguanosine 5'-triphosphate + 5'-Deoxyadenosine + L-Methionine + Acceptor (R09394, EC 4.1.99.22). Catalysed by GTP 3',8-cyclase: AX768_10860.
2. (8S)-3',8-Cyclo-7,8-dihydroguanosine 5'-triphosphate <=> Precursor Z. (8S)-3',8-Cyclo-7,8-dihydroguanosine 5'-triphosphate + H2O <=> Precursor Z + Diphosphate (R11372, EC 4.6.1.17). Catalysed by cyclic pyranopterin monophosphate synthase: moaC (AX768_02375).
3. Precursor Z <=> Molybdopterin. Precursor Z + 2 Thiocarboxy-[sulfur-carrier protein] <=> Molybdopterin + 2 Sulfur-carrier protein (R09395, EC 2.8.1.12). Catalysed by molybdopterin synthase catalytic subunit: AX768_08305.
4. Molybdopterin <=> Adenylated molybdopterin. ATP + Molybdopterin <=> Diphosphate + Adenylated molybdopterin (R09726, EC 2.7.7.75). Catalysed by molybdopterin adenylyltransferase: AX768_11080.
5. Adenylated molybdopterin <=> Molybdoenzyme molybdenum cofactor. Adenylated molybdopterin + Molybdate <=> Molybdoenzyme molybdenum cofactor + AMP + H2O (R09735, EC 2.10.1.1). Catalysed by molybdopterin molybdotransferase: AX768_08315, AX768_10870.

## Reaction sequence 36
1. IMP <=> N6-(1,2-Dicarboxyethyl)-AMP. GTP + IMP + L-Aspartate <=> GDP + Orthophosphate + N6-(1,2-Dicarboxyethyl)-AMP (R01135, EC 6.3.4.4). Catalysed by adenylosuccinate synthase: AX768_08060.
2. N6-(1,2-Dicarboxyethyl)-AMP <=> AMP. N6-(1,2-Dicarboxyethyl)-AMP <=> Fumarate + AMP (R01083, EC 4.3.2.2). Catalysed by adenylosuccinate lyase: AX768_01765.
3. AMP <=> ADP. ATP + AMP <=> 2 ADP (R00127, EC 2.7.4.3). Catalysed by adenylate kinase: AX768_12405.
4. ADP <=> ATP. ATP + NDP <=> ADP + Nucleoside triphosphate (R00331, EC 2.7.4.6). Catalysed by nucleoside-diphosphate kinase: AX768_08130.

## Reaction sequence 37
1. D-Ribulose 5-phosphate <=> D-Arabinose 5-phosphate. D-Arabinose 5-phosphate <=> D-Ribulose 5-phosphate (R01530, EC 5.3.1.13). Catalysed by arabinose-5-phosphate isomerase: AX768_00805.
2. D-Arabinose 5-phosphate <=> 3-Deoxy-D-manno-octulosonate 8-phosphate. 3-Deoxy-D-manno-octulosonate 8-phosphate + Orthophosphate <=> Phosphoenolpyruvate + D-Arabinose 5-phosphate + H2O (R03254, EC 2.5.1.55). Catalysed by 2-dehydro-3-deoxyphosphooctonate aldolase (KDO 8-P synthase): AX768_05240.
3. 3-Deoxy-D-manno-octulosonate 8-phosphate <=> 3-Deoxy-D-manno-octulosonate. 3-Deoxy-D-manno-octulosonate 8-phosphate + H2O <=> 3-Deoxy-D-manno-octulosonate + Orthophosphate (R03350, EC 3.1.3.45). Catalysed by 3-deoxy-D-manno-octulosonate 8-phosphate phosphatase (KDO 8-P phosphatase): AX768_00800.
4. 3-Deoxy-D-manno-octulosonate <=> CMP-3-deoxy-D-manno-octulosonate. CTP + 3-Deoxy-D-manno-octulosonate <=> Diphosphate + CMP-3-deoxy-D-manno-octulosonate (R03351, EC 2.7.7.38). Catalysed by 3-deoxy-manno-octulosonate cytidylyltransferase (CMP-KDO synthetase): AX768_12400.

## Reaction sequence 38
1. beta-D-Glucose 6-phosphate <=> D-Glucono-1,5-lactone 6-phosphate. Reaction R02736 (AX768_04110, AX768_20375, AX768_24605, AX768_27320), as in step 1 of reaction sequence 6.
2. D-Glucono-1,5-lactone 6-phosphate <=> 6-Phospho-D-gluconate. Reaction R02035 (AX768_04115, AX768_04555, AX768_22705, AX768_30430, AX768_30455), as in step 2 of reaction sequence 6.
3. 6-Phospho-D-gluconate <=> 2-Dehydro-3-deoxy-6-phospho-D-gluconate. 6-Phospho-D-gluconate <=> 2-Dehydro-3-deoxy-6-phospho-D-gluconate + H2O (R02036, EC 4.2.1.12). Catalysed by phosphogluconate dehydratase: AX768_01730.
4. 2-Dehydro-3-deoxy-6-phospho-D-gluconate <=> D-Glyceraldehyde 3-phosphate + Pyruvate (R05605, EC 4.1.2.14). Catalysed by 2-dehydro-3-deoxyphosphogluconate aldolase / (4S)-4-hydroxy-2-oxoglutarate aldolase: AX768_01735.

## Reaction sequence 39
1. Sulfate <=> Adenylyl sulfate. ATP + Sulfate <=> Diphosphate + Adenylyl sulfate (R00529, EC 2.7.7.4). Catalysed by sulfate adenylyltransferase subunit 1: AX768_03205; sulfate adenylyltransferase subunit 2: AX768_03200.
2. Adenylyl sulfate <=> 3'-Phosphoadenylyl sulfate. ATP + Adenylyl sulfate <=> ADP + 3'-Phosphoadenylyl sulfate (R00509, EC 2.7.1.25). Catalysed by adenylylsulfate kinase: AX768_25990.
3. 3'-Phosphoadenylyl sulfate <=> Sulfite. Thioredoxin + 3'-Phosphoadenylyl sulfate <=> Thioredoxin disulfide + Sulfite + Adenosine 3',5'-bisphosphate (R02021, EC 1.8.4.8). Catalysed by phosphoadenosine phosphosulfate reductase: AX768_03195.
4. Sulfite <=> Hydrogen sulfide. Hydrogen sulfide + 3 NADP+ + 3 H2O <=> Sulfite + 3 NADPH + 3 H+ (R00858, EC 1.8.1.2). Catalysed by sulfite reductase (NADPH) flavoprotein alpha-component: AX768_21275, AX768_23500; sulfite reductase (NADPH) hemoprotein beta-component: AX768_03185.

## Reaction sequence 40
1. alpha-D-Glucose <=> alpha-D-Glucose 6-phosphate. ATP + alpha-D-Glucose <=> ADP + alpha-D-Glucose 6-phosphate (R01786, EC 2.7.1.2). Catalysed by glucokinase: AX768_04120. Alternatively: Polyphosphate + alpha-D-Glucose <=> Polyphosphate + alpha-D-Glucose 6-phosphate (R02189, EC 2.7.1.63). Catalysed by polyphosphate glucokinase: AX768_27315.
2. alpha-D-Glucose 6-phosphate <=> D-Glucose 1-phosphate. D-Glucose 1-phosphate <=> alpha-D-Glucose 6-phosphate (R00959, EC 5.4.2.2). Catalysed by phosphomannomutase / phosphoglucomutase: AX768_11540.
3. D-Glucose 1-phosphate <=> UDP-glucose. UTP + D-Glucose 1-phosphate <=> Diphosphate + UDP-glucose (R00289, EC 2.7.7.9). Catalysed by UTP--glucose-1-phosphate uridylyltransferase: AX768_10295, AX768_11715.

## Reaction sequence 41
1. Catechol <=> cis,cis-Muconate. Catechol + Oxygen <=> cis,cis-Muconate (R00817, EC 1.13.11.1). Catalysed by catechol 1,2-dioxygenase: AX768_26145.
2. cis,cis-Muconate <=> (S)-5-Oxo-2,5-dihydrofuran-2-acetate (R06989, EC 5.5.1.1). Catalysed by muconate cycloisomerase: AX768_26155.
3. (S)-5-Oxo-2,5-dihydrofuran-2-acetate <=> 2-Oxo-2,3-dihydrofuran-5-acetate (R06990, EC 5.3.3.4). Catalysed by muconolactone D-isomerase: AX768_26160.
4. 2-Oxo-2,3-dihydrofuran-5-acetate <=> 3-Oxoadipate. 2-Oxo-2,3-dihydrofuran-5-acetate + H2O <=> 3-Oxoadipate (R02991, EC 3.1.1.24). Catalysed by 3-oxoadipate enol-lactonase: AX768_00265, AX768_08930.

## Reaction sequence 42
1. 3-Methyl-2-oxobutanoic acid + Acetyl-CoA <=> alpha-Isopropylmalate. alpha-Isopropylmalate + CoA <=> Acetyl-CoA + 3-Methyl-2-oxobutanoic acid + H2O (R01213, EC 2.3.3.13). Catalysed by 2-isopropylmalate synthase: AX768_00660, AX768_10095.
2. alpha-Isopropylmalate => (2R,3S)-3-Isopropylmalate. alpha-Isopropylmalate <=> 2-Isopropylmaleate + H2O (R03968, EC 4.2.1.33). Catalysed by 3-isopropylmalate/(R)-2-methylmalate dehydratase large subunit: AX768_06730, AX768_06780, AX768_18265, AX768_22930, AX768_29000; 3-isopropylmalate/(R)-2-methylmalate dehydratase small subunit: AX768_06735, AX768_06785, AX768_18270, AX768_22940, AX768_28995. Then: (2R,3S)-3-Isopropylmalate <=> 2-Isopropylmaleate + H2O (R04001, EC 4.2.1.33). Catalysed by 3-isopropylmalate/(R)-2-methylmalate dehydratase large subunit: AX768_06730, AX768_06780, AX768_18265, AX768_22930, AX768_29000; 3-isopropylmalate/(R)-2-methylmalate dehydratase small subunit: AX768_06735, AX768_06785, AX768_18270, AX768_22940, AX768_28995.
3. (2R,3S)-3-Isopropylmalate <=> 4-Methyl-2-oxopentanoate. (2R,3S)-3-Isopropylmalate + NAD+ <=> (2S)-2-Isopropyl-3-oxosuccinate + NADH + H+ (R04426, EC 1.1.1.85). Catalysed by 3-isopropylmalate dehydrogenase: AX768_18275, AX768_22945. Then: 4-Methyl-2-oxopentanoate + CO2 <=> (2S)-2-Isopropyl-3-oxosuccinate (R01652). Non-enzymatic.

## Reaction sequence 43 (genes listed for only part of it)
1. Acetyl-CoA <=> Malonyl-CoA. ATP + Acetyl-CoA + HCO3- <=> ADP + Orthophosphate + Malonyl-CoA (R00742, EC 6.4.1.2). Catalysed by acetyl-CoA carboxylase, biotin carboxylase subunit: AX768_12880; acetyl-CoA carboxylase carboxyl transferase subunit alpha: AX768_05400; acetyl-CoA carboxylase carboxyl transferase subunit beta: AX768_22985; acetyl-CoA carboxylase biotin carboxyl carrier protein: AX768_12875.
2. Malonyl-CoA <=> Malonyl-[acyl-carrier protein]. Malonyl-CoA + Acyl-carrier protein <=> CoA + Malonyl-[acyl-carrier protein] (R01626, EC 2.3.1.39). Catalysed by [acyl-carrier-protein] S-malonyltransferase: AX768_10800.
3. From the substrate of step 1: Acetyl-CoA <=> Acetyl-[acyl-carrier protein]. Reaction R01624. No gene is listed for this step.
4. Acetyl-[acyl-carrier protein] + Malonyl-[acyl-carrier protein] <=> Acetoacetyl-[acp]. Reaction R04355 (AX768_10785, AX768_30285), as in step 1 of reaction sequence 1.
- Alternative to steps 3-4: Acetyl-CoA + Malonyl-[acyl-carrier protein] <=> Acetoacetyl-[acp]. Acetyl-CoA + Malonyl-[acyl-carrier protein] <=> Acetoacetyl-[acp] + CoA + CO2 (R10707, EC 2.3.1.180). Catalysed by 3-oxoacyl-[acyl-carrier-protein] synthase III: AX768_10805.

## Reaction sequence 44
1. D-Glucose 1-phosphate <=> dTDP-glucose. dTTP + D-Glucose 1-phosphate <=> Diphosphate + dTDP-glucose (R02328, EC 2.7.7.24). Catalysed by glucose-1-phosphate thymidylyltransferase: AX768_12170.
2. dTDP-glucose <=> dTDP-4-oxo-6-deoxy-D-glucose. dTDP-glucose <=> dTDP-4-oxo-6-deoxy-D-glucose + H2O (R06513, EC 4.2.1.46). Catalysed by dTDP-glucose 4,6-dehydratase: AX768_12175.
3. dTDP-4-oxo-6-deoxy-D-glucose <=> dTDP-4-dehydro-beta-L-rhamnose (R06514, EC 5.1.3.13). Catalysed by dTDP-4-dehydrorhamnose 3,5-epimerase: AX768_12165.
4. dTDP-4-dehydro-beta-L-rhamnose <=> dTDP-L-rhamnose. dTDP-L-rhamnose + NADP+ <=> dTDP-4-dehydro-beta-L-rhamnose + NADPH + H+ (R02777, EC 1.1.1.133). Catalysed by dTDP-4-dehydrorhamnose reductase: AX768_09840, AX768_12160.

## Reaction sequence 45
1. Octanoyl-[acp] <=> [Lipoyl-carrier protein E2]-N6-octanoyl-L-lysine. Octanoyl-[acp] + Lipoyl-carrier protein E2 <=> [Lipoyl-carrier protein E2]-N6-octanoyl-L-lysine + Acyl-carrier protein (R12427, EC 2.3.1.181). Catalysed by lipoyl(octanoyl) transferase: AX768_00405.
2. [Lipoyl-carrier protein E2]-N6-octanoyl-L-lysine <=> Enzyme N6-(dihydrolipoyl)lysine. [Lipoyl-carrier protein E2]-N6-octanoyl-L-lysine + [Fe-S] cluster scaffold protein carrying a [4Fe-4S]2+ cluster + 2 S-Adenosyl-L-methionine + 2 Reduced [2Fe-2S] ferredoxin + 8 H+ <=> Enzyme N6-(dihydrolipoyl)lysine + [Fe-S] cluster scaffold protein + 2 Hydrogen sulfide + 4 Fe2+ + 2 L-Methionine + 2 5'-Deoxyadenosine + 2 Oxidized [2Fe-2S] ferredoxin (R12423, EC 2.8.1.8). Catalysed by lipoyl synthase: AX768_00410.
3. From the substrate of step 1: Octanoyl-[acp] <=> [Glycine cleavage system H]-N6-octanoyl-L-lysine. Octanoyl-[acp] + Glycine cleavage system H <=> [Glycine cleavage system H]-N6-octanoyl-L-lysine + Acyl-carrier protein (R12428, EC 2.3.1.181). Catalysed by lipoyl(octanoyl) transferase: AX768_00405.
4. [Glycine cleavage system H]-N6-octanoyl-L-lysine <=> Dihydrolipoylprotein. [Glycine cleavage system H]-N6-octanoyl-L-lysine + [Fe-S] cluster scaffold protein carrying a [4Fe-4S]2+ cluster + 2 S-Adenosyl-L-methionine + 2 Reduced [2Fe-2S] ferredoxin + 8 H+ <=> Dihydrolipoylprotein + [Fe-S] cluster scaffold protein + 2 Hydrogen sulfide + 4 Fe2+ + 2 L-Methionine + 2 5'-Deoxyadenosine + 2 Oxidized [2Fe-2S] ferredoxin (R12424, EC 2.8.1.8). Catalysed by lipoyl synthase: AX768_00410.

## Reaction sequence 46
1. GMP <=> Guanosine. GMP + H2O <=> Guanosine + Orthophosphate (R01227, EC 3.1.3.5). Catalysed by 5'-nucleotidase: AX768_00945; 5'/3'-nucleotidase: AX768_08165, AX768_08680.
2. Guanosine <=> Guanine. Guanosine + Orthophosphate <=> Guanine + alpha-D-Ribose 1-phosphate (R02147, EC 2.4.2.1). Catalysed by purine-nucleoside/S-methyl-5'-thioadenosine phosphorylase / adenosine deaminase: AX768_08015; purine/pyrimidine-nucleoside phosphorylase: AX768_17185.
3. Guanine <=> Xanthine. Guanine + H2O <=> Xanthine + Ammonia (R01676, EC 3.5.4.3). Catalysed by guanine deaminase: AX768_03905, AX768_23320.
4. Xanthine <=> Urate. Reaction R02103 (AX768_17475, AX768_28065, AX768_17470, AX768_28060, AX768_03930, AX768_19905, AX768_03925, AX768_19910, AX768_28055), as in step 1 of reaction sequence 22.

## Reaction sequence 47
1. 5-(2-Hydroxyethyl)-4-methylthiazole <=> 4-Methyl-5-(2-phosphooxyethyl)thiazole. ATP + 5-(2-Hydroxyethyl)-4-methylthiazole <=> ADP + 4-Methyl-5-(2-phosphooxyethyl)thiazole (R04448, EC 2.7.1.50). Catalysed by hydroxyethylthiazole kinase: AX768_05620.
2. New starting compound: 4-Amino-5-hydroxymethyl-2-methylpyrimidine <=> 4-Amino-2-methyl-5-(phosphooxymethyl)pyrimidine. ATP + 4-Amino-5-hydroxymethyl-2-methylpyrimidine <=> ADP + 4-Amino-2-methyl-5-(phosphooxymethyl)pyrimidine (R03471, EC 2.7.1.49). Catalysed by hydroxymethylpyrimidine/phosphomethylpyrimidine kinase: AX768_05610, AX768_12225.
3. 4-Amino-2-methyl-5-(phosphooxymethyl)pyrimidine <=> 4-Amino-5-hydroxymethyl-2-methylpyrimidine diphosphate. ATP + 4-Amino-2-methyl-5-(phosphooxymethyl)pyrimidine <=> ADP + 4-Amino-5-hydroxymethyl-2-methylpyrimidine diphosphate (R04509, EC 2.7.4.7). Catalysed by hydroxymethylpyrimidine/phosphomethylpyrimidine kinase: AX768_05610, AX768_12225.
4. 4-Amino-5-hydroxymethyl-2-methylpyrimidine diphosphate + 4-Methyl-5-(2-phosphooxyethyl)thiazole <=> Thiamin monophosphate. 4-Amino-5-hydroxymethyl-2-methylpyrimidine diphosphate + 4-Methyl-5-(2-phosphooxyethyl)thiazole <=> Diphosphate + Thiamin monophosphate (R03223, EC 2.5.1.3). Catalysed by thiamine-phosphate pyrophosphorylase: AX768_05615, AX768_13925.

## Reaction sequence 48
1. 1,6-Anhydro-N-acetyl-beta-muramate <=> N-Acetylmuramic acid 6-phosphate. ATP + 1,6-Anhydro-N-acetyl-beta-muramate + H2O <=> ADP + N-Acetylmuramic acid 6-phosphate (R12755, EC 2.7.1.170). Catalysed by anhydro-N-acetylmuramic acid kinase: AX768_01160.
2. N-Acetylmuramic acid 6-phosphate <=> N-Acetylmuramate. N-Acetylmuramic acid 6-phosphate + H2O <=> N-Acetylmuramate + Orthophosphate (R11785, EC 3.1.3.105). Catalysed by N-acetyl-D-muramate 6-phosphate phosphatase: AX768_11280.
3. N-Acetylmuramate <=> N-Acetylmuramic acid alpha-1-phosphate. N-Acetylmuramate + ATP <=> N-Acetylmuramic acid alpha-1-phosphate + ADP (R11024, EC 2.7.1.221). Catalysed by N-acetylmuramate 1-kinase: AX768_01785.
4. N-Acetylmuramic acid alpha-1-phosphate <=> UDP-N-acetylmuramate. N-Acetylmuramic acid alpha-1-phosphate + UTP <=> UDP-N-acetylmuramate + Diphosphate (R11025, EC 2.7.7.99). Catalysed by N-acetyl-alpha-D-muramate 1-phosphate uridylyltransferase: AX768_01780.

## Reaction sequence 49
1. 3-Phospho-D-glycerate <=> 3-Phosphonooxypyruvate. 3-Phospho-D-glycerate + NAD+ <=> 3-Phosphonooxypyruvate + NADH + H+ (R01513, EC 1.1.1.95). Catalysed by D-3-phosphoglycerate dehydrogenase / 2-oxoglutarate reductase: AX768_29185.
2. 3-Phosphonooxypyruvate <=> O-Phospho-L-serine. O-Phospho-L-serine + 2-Oxoglutarate <=> 3-Phosphonooxypyruvate + L-Glutamate (R04173, EC 2.6.1.52). Catalysed by phosphoserine aminotransferase: AX768_11255.
3. O-Phospho-L-serine <=> L-Serine. O-Phospho-L-serine + H2O <=> L-Serine + Orthophosphate (R00582, EC 3.1.3.3). Catalysed by phosphoserine phosphatase: AX768_07960.

## Reaction sequence 50
1. Chorismate <=> Prephenate (R01715, EC 5.4.99.5). Catalysed by chorismate mutase: AX768_03820; chorismate mutase / prephenate dehydratase: AX768_11250.
2. Prephenate <=> Phenylpyruvate. Prephenate <=> Phenylpyruvate + H2O + CO2 (R01373, EC 4.2.1.51). Catalysed by chorismate mutase / prephenate dehydratase: AX768_11250.
3. Phenylpyruvate <=> L-Phenylalanine. L-Phenylalanine + 2-Oxoglutarate <=> Phenylpyruvate + L-Glutamate (R00694, EC 2.6.1.57, 2.6.1.9). Catalysed by histidinol-phosphate aminotransferase: AX768_00705, AX768_07440, AX768_11245, AX768_13860; aromatic-amino-acid transaminase: AX768_09800.

## Reaction sequence 51
1. Choline <=> Betaine aldehyde. Choline + Acceptor <=> Betaine aldehyde + Reduced acceptor (R01025, EC 1.1.99.1). Catalysed by choline dehydrogenase: AX768_29490.
2. Betaine aldehyde <=> Betaine. Betaine aldehyde + NAD+ + H2O <=> Betaine + NADH + 2 H+ (R02565, EC 1.2.1.8). Catalysed by betaine-aldehyde dehydrogenase: AX768_29495. Alternatively: Betaine aldehyde + NADP+ + H2O <=> Betaine + NADPH + 2 H+ (R02566, EC 1.2.1.8). Catalysed by betaine-aldehyde dehydrogenase: AX768_29495.

## Reaction sequence 52
1. Phosphatidate <=> CDP-diacylglycerol. CTP + Phosphatidate <=> Diphosphate + CDP-diacylglycerol (R01799, EC 2.7.7.41). Catalysed by phosphatidate cytidylyltransferase: AX768_05775.
2. CDP-diacylglycerol <=> Phosphatidylserine. CDP-diacylglycerol + L-Serine <=> CMP + Phosphatidylserine (R01800, EC 2.7.8.8). Catalysed by CDP-diacylglycerol---serine O-phosphatidyltransferase: AX768_10100.
3. Phosphatidylserine <=> Phosphatidylethanolamine. Phosphatidylserine <=> Phosphatidylethanolamine + CO2 (R02055, EC 4.1.1.65). Catalysed by phosphatidylserine decarboxylase: AX768_10105.

## Reaction sequence 53
1. Carbamoyl phosphate + L-Ornithine <=> L-Citrulline. Carbamoyl phosphate + L-Ornithine <=> Orthophosphate + L-Citrulline (R01398, EC 2.1.3.3). Catalysed by ornithine carbamoyltransferase: AX768_12435, AX768_20235.
2. L-Citrulline + L-Aspartate <=> N-(L-Arginino)succinate. ATP + L-Citrulline + L-Aspartate <=> AMP + Diphosphate + N-(L-Arginino)succinate (R01954, EC 6.3.4.5). Catalysed by argininosuccinate synthase: AX768_12440.
3. N-(L-Arginino)succinate <=> L-Arginine + Fumarate. N-(L-Arginino)succinate <=> Fumarate + L-Arginine (R01086, EC 4.3.2.1). Catalysed by argininosuccinate lyase: AX768_03430, AX768_17430, AX768_27555.

## Reaction sequence 54
1. D-Fructose 6-phosphate <=> D-Mannose 6-phosphate. D-Mannose 6-phosphate <=> D-Fructose 6-phosphate (R00772, EC 5.3.1.8). Catalysed by mannose-1-phosphate guanylyltransferase / mannose-6-phosphate isomerase: AX768_08365, cpsB (AX768_11680), cpsB (AX768_11810), cpsB (AX768_12070), AX768_12355, cpsB (AX768_16240).
2. D-Mannose 6-phosphate <=> D-Mannose 1-phosphate (R01818, EC 5.4.2.8). Catalysed by phosphomannomutase / phosphoglucomutase: AX768_11540.
3. D-Mannose 1-phosphate <=> GDP-mannose. GTP + D-Mannose 1-phosphate <=> Diphosphate + GDP-mannose (R00885, EC 2.7.7.13). Catalysed by mannose-1-phosphate guanylyltransferase / mannose-6-phosphate isomerase: AX768_08365, cpsB, AX768_12355.

## Reaction sequence 55
1. GDP-mannose <=> GDP-4-dehydro-6-deoxy-D-mannose. GDP-mannose <=> GDP-4-dehydro-6-deoxy-D-mannose + H2O (R00888, EC 4.2.1.47). Catalysed by GDPmannose 4,6-dehydratase: AX768_11660, AX768_12145.
2. GDP-4-dehydro-6-deoxy-D-mannose <=> GDP-6-deoxy-D-talose. GDP-6-deoxy-D-talose + NAD+ <=> GDP-4-dehydro-6-deoxy-D-mannose + NADH + H+ (R03396, EC 1.1.1.135). Catalysed by GDP-6-deoxy-D-talose 4-dehydrogenase: AX768_11740. Alternatively: GDP-6-deoxy-D-talose + NADP+ <=> GDP-4-dehydro-6-deoxy-D-mannose + NADPH + H+ (R03398, EC 1.1.1.135). Catalysed by GDP-6-deoxy-D-talose 4-dehydrogenase: AX768_11740.

## Reaction sequence 56
1. L-Glutamate <=> gamma-L-Glutamyl-L-cysteine. ATP + L-Glutamate + L-Cysteine <=> ADP + Orthophosphate + gamma-L-Glutamyl-L-cysteine (R00894, EC 6.3.2.2). Catalysed by glutamate---cysteine ligase: AX768_00460.
2. gamma-L-Glutamyl-L-cysteine <=> Glutathione. ATP + gamma-L-Glutamyl-L-cysteine + Glycine <=> ADP + Orthophosphate + Glutathione (R00497, EC 6.3.2.3). Catalysed by glutathione synthase: AX768_00465.

## Reaction sequence 57 (genes listed for only part of it)
1. CO2 + D-Ribulose 1,5-bisphosphate <=> 3-Phospho-D-glycerate. Reaction R00024. No gene is listed for this step.
2. 3-Phospho-D-glycerate <=> 3-Phospho-D-glyceroyl phosphate. Reaction R01512 (AX768_02430), as in step 3 of reaction sequence 20.
3. 3-Phospho-D-glyceroyl phosphate <=> D-Glyceraldehyde 3-phosphate. Reaction R01061 (gapA), as in step 2 of reaction sequence 20.
4. D-Glyceraldehyde 3-phosphate <=> Glycerone phosphate. Reaction R01015 (AX768_10055), as in step 1 of reaction sequence 20.
5. D-Glyceraldehyde 3-phosphate + Glycerone phosphate <=> D-Fructose 1,6-bisphosphate. D-Fructose 1,6-bisphosphate <=> Glycerone phosphate + D-Glyceraldehyde 3-phosphate (R01068, EC 4.1.2.13). Catalysed by fructose-bisphosphate aldolase, class I: AX768_17520.
6. D-Fructose 1,6-bisphosphate <=> D-Fructose 6-phosphate. D-Fructose 1,6-bisphosphate + H2O <=> D-Fructose 6-phosphate + Orthophosphate (R00762, EC 3.1.3.11). Catalysed by fructose-1,6-bisphosphatase I: AX768_03850.
7. D-Fructose 6-phosphate + D-Glyceraldehyde 3-phosphate <=> D-Erythrose 4-phosphate + D-Xylulose 5-phosphate. Reaction R01067 (AX768_01635, AX768_06235), as in step 8 of reaction sequence 6.
8. D-Erythrose 4-phosphate + Glycerone phosphate <=> Sedoheptulose 1,7-bisphosphate. Sedoheptulose 1,7-bisphosphate <=> Glycerone phosphate + D-Erythrose 4-phosphate (R01829, EC 4.1.2.13). Catalysed by fructose-bisphosphate aldolase, class I: AX768_17520.
9. From the product of step 7: D-Erythrose 4-phosphate + D-Fructose 6-phosphate <=> Sedoheptulose 7-phosphate + D-Glyceraldehyde 3-phosphate. Reaction R08575 (AX768_04490), as in step 7 of reaction sequence 6.
10. From the product of step 8: Sedoheptulose 1,7-bisphosphate <=> Sedoheptulose 7-phosphate. Reaction R01845. No gene is listed for this step.
11. Sedoheptulose 7-phosphate + D-Glyceraldehyde 3-phosphate <=> D-Ribose 5-phosphate + D-Xylulose 5-phosphate. Reaction R01641 (AX768_01635, AX768_06235), as in step 6 of reaction sequence 6.
12. D-Ribose 5-phosphate <=> D-Ribulose 5-phosphate. Reaction R01056 (AX768_08555, AX768_18805), as in step 5 of reaction sequence 6.
13. From the product of step 11: D-Xylulose 5-phosphate <=> D-Ribulose 5-phosphate. Reaction R01529 (AX768_13330), as in step 4 of reaction sequence 6.

The pathway described above: Metabolic pathways - Burkholderia sp. PAMC 28687
KEGG pathway bui01100
